AMINOSUGAR METABOLISM in an organism or community that the file does not name
Subsystem of reduced_model_S5 (LewisLabUCSD/iCHO3K), a genome-scale metabolic model of an organism or community that the file does not name. It holds 25 reactions and 26 genes.

1. Transport reaction (r1375)
   chitobiose [extracellular space] => chitobiose [lysosome]

2. beta-N-acetylhexosaminidase (r0013), EC 3.2.1.52
   chitobiose + h2o => 2 n-acetyl-d-glucosamine  (lysosome)
   Genes: (Hexa and LOC100756663) or (Hexa and LOC100766960) or (Hexa and LOC100756951)

3. N-acetylgalactosamine kinase (ACGALK), EC 2.7.1.157, 2.7.1.162
   atp c10h12n5o13p3 + n-acetyl-d-galactosamine => H+ + adp c10h12n5o10p2 + n-acetyl-d-galactosamine 1-phosphate  (cytosol)
   Genes: Galk2

4. UDP-N-acetylgalactosamine diphosphorylase (UAGALDP), EC 2.7.7.83
   H+ + Uridine 5'-triphosphate + n-acetyl-d-galactosamine 1-phosphate => diphosphate + udp-n-acetyl-d-galactosamine  (cytosol)
   Genes: Uap1 or Uap1l1

5. UDP-N-acetylglucosamine 4-epimerase (UAG4E), EC 5.1.3.2, 5.1.3.7
   udp-n-acetyl-d-glucosamine <=> udp-n-acetyl-d-galactosamine  (cytosol)
   Genes: Gale or LOC100759306

6. N-acetylgalactosamine kinase (ITP) (ACGALK2)
   itp c10h11n4o14p3 + n-acetyl-d-galactosamine => H+ + idp c10h11n4o11p2 + n-acetyl-d-galactosamine 1-phosphate  (cytosol)
   Genes: Galk2

7. N-acetylglucosamine kinase (ACGAMK), EC 2.7.1.59
   atp c10h12n5o13p3 + n-acetyl-d-glucosamine => H+ + adp c10h12n5o10p2 + n-acetyl-d-glucosamine 6-phosphate  (cytosol)
   Genes: Nagk

8. phosphoacetylglucosamine mutase (ACGAMPM), EC 5.4.2.3
   n-acetyl-d-glucosamine 6-phosphate <=> n-acetyl-d-glucosamine 1-phosphate  (cytosol)
   Genes: Pgm3

9. UDP-N-acetylglucosamine diphosphorylase (UAGDP), EC 2.7.7.23
   H+ + Uridine 5'-triphosphate + n-acetyl-d-glucosamine 1-phosphate => diphosphate + udp-n-acetyl-d-glucosamine  (cytosol)
   Genes: Uap1 or Uap1l1

10. UDP-N-acetyl-D-glucosamine 2-epimerase (Hydrolysis) (UAG2EMAi)
   h2o + udp-n-acetyl-d-glucosamine => H+ + udp c9h11n2o12p2 + n-acetyl-d-mannosamine  (cytosol)
   Genes: Gne

11. N-acetyl-D-mannosamine kinase (AMANK), EC 2.7.1.60
   atp c10h12n5o13p3 + n-acetyl-d-mannosamine => H+ + adp c10h12n5o10p2 + n-acetyl-d-mannosamine 6-phosphate  (cytosol)
   Genes: Gne or Nagk

12. N-Acetylneuraminate 9-phosphate pyruvate-lyase (pyruvate-phosphorylating) (ACNAM9PL), EC 2.5.1.57
   h2o + phosphoenolpyruvate + n-acetyl-d-mannosamine 6-phosphate => phosphate + n-acetylneuraminate 9-phosphate  (cytosol)
   Genes: Nans

13. N-Acetylneuraminate 9-phosphate phosphohydrolase (ACNAMPH), EC 3.1.3.29
   h2o + n-acetylneuraminate 9-phosphate => phosphate + n-acetylneuraminate  (cytosol)
   Genes: Nanp

14. CMP sialic acid synthase (CMPSAS)
   ctp c9h12n3o14p3 + n-acetylneuraminate => diphosphate + cmp-n-acetylneuraminate  (cytosol)
   Genes: Cmas

15. N-acetylglucosamine-6-phosphate deacetylase (AGDC), EC 3.5.1.25
   h2o + n-acetyl-d-glucosamine 6-phosphate => acetate + d-glucosamine 6-phosphate  (cytosol)
   Genes: Amdhd2

16. N-acetylglucosamine-6-phosphate synthase (ACGAM6PSi)
   acetyl-coa + d-glucosamine 6-phosphate => H+ + CoA + n-acetyl-d-glucosamine 6-phosphate  (cytosol)
   Genes: Gnpnat1

17. glucosamine-6-phosphate deaminase (G6PDA), EC 3.5.99.6
   h2o + d-glucosamine 6-phosphate => ammonium + d-fructose 6-phosphate  (cytosol)
   Genes: Gnpda2 or Gnpda1

18. N-Acetylneuraminate 9-phosphate pyruvate-lyase (pyruvate-phosphorylating) (ACNAM9PL2)
   h2o + phosphoenolpyruvate + d-mannose 6-phosphate => phosphate + 2-keto-3-deoxy-d-glycero-d-galactononic acid 9-phosphate  (cytosol)
   Genes: Nans

19. 2-keto-3deoxy-D-glycero-D-galactononic acid phosphohydrolase (KDNH)
   h2o + 2-keto-3-deoxy-d-glycero-d-galactononic acid 9-phosphate => phosphate + 2-keto-3-deoxy-d-glycero-d-galactononic acid  (cytosol)

20. CMP sialic acid synthase, nuclear (CMPSASn), EC 2.7.7.43
   n-acetylneuraminate + ctp c9h12n3o14p3 => diphosphate + cmp-n-acetylneuraminate  (nucleus)
   Genes: Cmas

21. hexokinase (D-glucosamine:ATP) (HEX10), EC 2.7.1.1, 2.7.1.8
   atp c10h12n5o13p3 + d-glucosamine => H+ + adp c10h12n5o10p2 + d-glucosamine 6-phosphate  (cytosol)
   Genes: Gck or Hk1 or Hk2 or Hk3 or Hkdc1

22. UDP-D-Glucuronate Carboxy-Lyase (UDP-D-Xylose-Forming) (HMR_4124)
   H+ + udp-d-glucuronate => co2 + udp-d-xylose  (endoplasmic reticulum)
   Genes: Uxs1

23. Glycolysis / Glyconeogenesis EC:2.7.1.1 (r0363)
   itp c10h11n4o14p3 + d-glucosamine => H+ + idp c10h11n4o11p2 + d-glucosamine 6-phosphate  (cytosol)
   Genes: Hk1 or Hk2 or Hk3

24. Glycolysis / Glyconeogenesis EC:2.7.1.1 (r0364)
   datp c10h12n5o12p3 + d-glucosamine => H+ + dadp c10h12n5o9p2 + d-glucosamine 6-phosphate  (cytosol)
   Genes: Hk1 or Hk2 or Hk3

25. GDP-L-fucose:NADP+ 4-oxidoreductase (3,5-epimerizing) Fructose and mannose metabolism EC:1.1.1.271 (r0782)
   H+ + NADH + gdp-4-dehydro-6-deoxy-d-mannose => NAD+ + gdp-l-fucose  (cytosol)
   Genes: Gfus